# Cardiolipin Biosynthesis CL(i-13:0/i-12:0/i-24:0/a-15:0) (SMP0057191, PW058112)

Organism: Homo sapiens
Category: Disease

## Description
Cardiolipin (CL) is an important component of the inner mitochondrial membrane where it constitutes about 20% of the total lipid composition. It is essential for the optimal function of numerous enzymes that are involved in mitochondrial energy metabolism. (Wikipedia) Cardiolipin biosynthesis occurs mainly in the mitochondria, but there also exists an alternative synthesis route for CDP-diacylglycerol that takes place in the endoplasmic reticulum. This second route may supplement this pathway. All membrane-localized enzymes are coloured dark green in the image. First, dihydroxyacetone phosphate (or glycerone phosphate) from glycolysis is used by the cytosolic enzyme glycerol-3-phosphate dehydrogenase [NAD(+)] to synthesize sn-glycerol 3-phosphate. Second, the mitochondrial outer membrane enzyme glycerol-3-phosphate acyltransferase esterifies an acyl-group to the sn-1 position of sn-glycerol 3-phosphate to form 1-acyl-sn-glycerol 3-phosphate (lysophosphatidic acid or LPA). Third, the enzyme 1-acyl-sn-glycerol-3-phosphate acyltransferase converts LPA into phosphatidic acid (PA or 1,2-diacyl-sn-glycerol 3-phosphate) by esterifying an acyl-group to the sn-2 position of the glycerol backbone. PA is then transferred to the inner mitochondrial membrane to continue cardiolipin synthesis. Fourth, magnesium-dependent phosphatidate cytidylyltransferase catalyzes the conversion of PA into CDP-diacylglycerol. Fifth, CDP-diacylglycerol--glycerol-3-phosphate 3-phosphatidyltransferase synthesizes phosphatidylglycerophosphate (PGP). Sixth, phosphatidylglycerophosphatase and protein-tyrosine phosphatase dephosphorylates PGP to form phosphatidylglycerol (PG). Last, cardiolipin synthase catalyzes the synthesis of cardiolipin by transferring a phosphatidyl group from a second CDP-diacylglycerol to PG. It requires a divalent metal cation cofactor. Newly synthesized cardiolipins undergo remodeling, a process carried out by the enzyme tafazzin. A mutated tafazzin gene disrupts this post-synthetic remodeling and causes Barth syndrome (BTHS), an X-linked human disease (PMID: 16973164). BTHS patients seem to lack acyl specificity and consequently, many potential cardiolipin species can exist (PMID: 16226238).

## Reactions
1. NADH + Dihydroxyacetone phosphate + Hydrogen Ion => NAD + Glycerol 3-phosphate; catalysed by Glycerol-3-phosphate dehydrogenase [NAD(+)], cytoplasmic (GPD1)
2. Isotridecanoyl-CoA + Glycerol 3-phosphate => Coenzyme A + LPA(i-13:0/0:0); catalysed by Glycerol-3-phosphate acyltransferase 1, mitochondrial (GPAM)
3. LPA(i-13:0/0:0) + Isododecanoyl-CoA => Coenzyme A + PA(i-13:0/i-12:0); catalysed by 1-acyl-sn-glycerol-3-phosphate acyltransferase epsilon (AGPAT5)
4. Cytidine triphosphate + PA(i-13:0/i-12:0) => CDP-DG(i-13:0/i-12:0) + Pyrophosphate; catalysed by Phosphatidate cytidylyltransferase 2 (CDS2); EC 2.7.7.41
5. CDP-DG(i-13:0/i-12:0) + Glycerol 3-phosphate => Cytidine monophosphate + PGP(i-13:0/i-12:0); catalysed by CDP-diacylglycerol--glycerol-3-phosphate 3-phosphatidyltransferase, mitochondrial (PGS1); EC 2.7.8.5
6. Water + PGP(i-13:0/i-12:0) => PG(i-13:0/i-12:0) + Phosphate; catalysed by Phosphatidylglycerophosphatase and protein-tyrosine phosphatase 1 (PTPMT1)
7. CDP-DG(i-24:0/a-15:0) + PG(i-13:0/i-12:0) => Cytidine monophosphate + CL(i-13:0/i-12:0/i-24:0/a-15:0); catalysed by Cardiolipin synthase (CRLS1)

## Linked pathways
Glycolysis via Dihydroxyacetone phosphate

## Proteins
Phosphatidate cytidylyltransferase 2 (CDS2, O95674); Cardiolipin synthase (CRLS1, Q9UJA2); CDP-diacylglycerol--glycerol-3-phosphate 3-phosphatidyltransferase, mitochondrial (PGS1, Q32NB8); Glycerol-3-phosphate acyltransferase 1, mitochondrial (GPAM, Q9HCL2); Glycerol-3-phosphate dehydrogenase [NAD(+)], cytoplasmic (GPD1, P21695); Phosphatidylglycerophosphatase and protein-tyrosine phosphatase 1 (PTPMT1, Q8WUK0); 1-acyl-sn-glycerol-3-phosphate acyltransferase epsilon (AGPAT5, Q9NUQ2)

## Metabolites
CDP-DG(i-13:0/i-12:0); CDP-DG(i-24:0/a-15:0); CL(i-13:0/i-12:0/i-24:0/a-15:0); Coenzyme A; Cytidine monophosphate; Cytidine triphosphate; Dihydroxyacetone phosphate; Glycerol 3-phosphate; Hydrogen Ion; Isododecanoyl-CoA; Isotridecanoyl-CoA; LPA(i-13:0/0:0); NAD; NADH; PA(i-13:0/i-12:0); PG(i-13:0/i-12:0); PGP(i-13:0/i-12:0); Phosphate; Pyrophosphate; Water

## References
PMID 16678169, PMID 21173190, PMID 22409430, PMID 18238778, PMID 16460752, PMID 24549054, PMID 7772607, PMID 14702039, PMID 17974005